One subsystem of 1252 (emmaatlls/git_repository_emma), a genome-scale metabolic model of an organism or community that the file does not name: 105 reactions and 91 genes.
The model file names no subsystems; reactions are grouped by the subsystem or pathway that their identifiers have in BiGG, VMH, KEGG or MetaCyc, so a group may be only a fragment of its pathway.

- Apoprotein + CoA => Acyl carrier protein + Adenosine 3',5'-bisphosphate in the cytosol. Acyl-carrier protein synthase (EC 2.7.8.7), encoded by JKJOLH_00405.
- Chorismate + L-Glutamine => 4-amino-4-deoxychorismate + L-Glutamate in the cytosol. 4-amino-4-deoxychorismate synthase (EC 2.6.1.85), encoded by JKJOLH_02434 or JKJOLH_03593.
- 4-amino-4-deoxychorismate => 4-Aminobenzoate + H+ + Pyruvate in the cytosol. 4-aminobenzoate synthase (EC 4.1.3.38), encoded by JKJOLH_03593.
- Glyceraldehyde 3-phosphate + H+ + Pyruvate => CO2 + 1-deoxy-D-xylulose 5-phosphate in the cytosol. 1-deoxy-D-xylulose 5-phosphate synthase (EC 2.2.1.7), encoded by JKJOLH_01312.
- 1-deoxy-D-xylulose 5-phosphate + H+ + NADPH => 2-C-methyl-D-erythritol 4-phosphate + NADP+ in the cytosol. 1-deoxy-D-xylulose reductoisomerase (EC 1.1.1.267), encoded by JKJOLH_02097.
- 2-C-methyl-D-erythritol 4-phosphate + CTP + H+ => 4-(cytidine 5'-diphospho)-2-C-methyl-D-erythritol + Diphosphate in the cytosol. 2-C-methyl-D-erythritol 4-phosphate cytidylyltransferase (EC 2.7.7.60), no gene assigned.
- 4-(cytidine 5'-diphospho)-2-C-methyl-D-erythritol + ATP => 2-phospho-4-(cytidine 5'-diphospho)-2-C-methyl-D-erythritol + ADP + H+ in the cytosol. 4-(cytidine 5'-diphospho)-2-C-methyl-D-erythritol kinase (EC 2.7.1.148), encoded by JKJOLH_02589.
- 2-phospho-4-(cytidine 5'-diphospho)-2-C-methyl-D-erythritol => 2-C-methyl-D-erythritol 2,4-cyclodiphosphate + CMP in the cytosol. 2-C-methyl-D-erythritol 2,4-cyclodiphosphate synthase (EC 4.6.1.12), encoded by JKJOLH_02123.
- 2-C-methyl-D-erythritol 2,4-cyclodiphosphate + NADH => 1-hydroxy-2-methyl-2-(E)-butenyl 4-diphosphate + H2O + NAD+ in the cytosol. 2C-methyl-D-erythritol 2,4 cyclodiphosphate dehydratase, encoded by JKJOLH_03510.
- 1-hydroxy-2-methyl-2-(E)-butenyl 4-diphosphate + H+ + NADH => Dimethylallyl diphosphate + H2O + NAD+ in the cytosol. 1-hydroxy-2-methyl-2-(E)-butenyl 4-diphosphate reductase (dmpp) (EC 1.17.1.2), encoded by JKJOLH_01075 or JKJOLH_03004.
- Dimethylallyl diphosphate + Isopentenyl diphosphate => Geranyl diphosphate + Diphosphate in the cytosol. Dimethylallyltranstransferase (EC 2.5.1.1), encoded by JKJOLH_01749 or JKJOLH_03343.
- Geranyl diphosphate + Isopentenyl diphosphate => Farnesyl diphosphate + Diphosphate in the cytosol. Geranyltranstransferase (EC 2.5.1.10), encoded by JKJOLH_01749 or JKJOLH_03343.
- Farnesyl diphosphate + 5 Isopentenyl diphosphate => All-trans-Octaprenyl diphosphate + 5 Diphosphate in the cytosol. Octaprenyl pyrophosphate synthase (EC 2.5.1.90), encoded by JKJOLH_01749.
- 1,4-Dihydroxy-2-naphthoate + All-trans-Octaprenyl diphosphate => 2-Demethylmenaquinone 8 + CO2 + H+ + Diphosphate in the cytosol. 1,4-dihydroxy-2-naphthoate octaprenyltransferase, no gene assigned.
- 2-Demethylmenaquinone 8 + S-Adenosyl-L-methionine => S-Adenosyl-L-homocysteine + H+ + Menaquinone 8 in the cytosol. S-adenosylmethione:2-demethylmenaquinone methyltransferase, encoded by JKJOLH_01812.
- L-Aspartate + Menaquinone 8 => H+ + Iminoaspartate + Menaquinol 8 in the cytosol. L-aspartate oxidase, encoded by JKJOLH_00174.
- Dihydroxyacetone phosphate + Iminoaspartate => 2 H2O + Phosphate + Quinolinate in the cytosol. Quinolinate synthase (EC 2.5.1.72), encoded by JKJOLH_02244.
- 2 H+ + 5-Phospho-alpha-D-ribose 1-diphosphate + Quinolinate => CO2 + Nicotinate D-ribonucleotide + Diphosphate in the cytosol. Nicotinate-nucleotide diphosphorylase (carboxylating) (EC 2.4.2.19), encoded by JKJOLH_02202.
- 1-hydroxy-2-methyl-2-(E)-butenyl 4-diphosphate + H+ + NADH => H2O + Isopentenyl diphosphate + NAD+ in the cytosol. 1-hydroxy-2-methyl-2-(E)-butenyl 4-diphosphate reductase (ipdp) (EC 1.17.1.2), encoded by JKJOLH_01075 or JKJOLH_03004.
- 1-deoxy-D-xylulose 5-phosphate + NAD+ + O-Phospho-4-hydroxy-L-threonine => CO2 + 2 H2O + H+ + NADH + Pyridoxine 5'-phosphate + Phosphate in the cytosol. Pyridoxine 5'-phosphate synthase, encoded by JKJOLH_00406 or JKJOLH_02147.
- O2 + Pyridoxine 5'-phosphate => Hydrogen peroxide + Pyridoxal 5'-phosphate in the cytosol. Pyridoxine 5'-phosphate oxidase (EC 1.4.3.5), encoded by JKJOLH_03155.
- D-Alanine + Pyridoxal 5'-phosphate => Pyridoxamine 5'-phosphate + Pyruvate in the cytosol. D-alanine transaminase, encoded by JKJOLH_02871.
- H2O + O2 + Pyridoxamine 5'-phosphate => Hydrogen peroxide + Ammonium + Pyridoxal 5'-phosphate in the cytosol. Pyridoxamine 5'-phosphate oxidase (EC 1.4.3.5), encoded by JKJOLH_03155.
- L-Alanine + Pyridoxal 5'-phosphate => Pyridoxamine 5'-phosphate + Pyruvate in the cytosol. Alanine transaminase, encoded by JKJOLH_02871.
- H2O + Pyridoxal 5'-phosphate => Phosphate + Pyridoxal in the cytosol. Pyridoxal 5-phosphate phosphatase (EC 3.1.3.74), encoded by JKJOLH_02824.
- ATP + Pyridoxal => ADP + H+ + Pyridoxal 5'-phosphate in the cytosol. Pyridoxal kinase (EC 2.7.1.35), no gene assigned.
- H2O + Pyridoxine 5'-phosphate => Phosphate + Pyridoxine in the cytosol. Pyridoxine 5-phosphate phosphatase (EC 3.1.3.74), encoded by JKJOLH_02824.
- ATP + L-Cysteine + 1-deoxy-D-xylulose 5-phosphate + L-Tyrosine => 4-Hydroxy-benzyl alcohol + 4-Methyl-5-(2-phosphoethyl)-thiazole + L-Alanine + AMP + CO2 + H2O + H+ + Diphosphate in the cytosol. Thiazole phosphate synthesis, encoded by JKJOLH_00349 or JKJOLH_01919 or JKJOLH_03123 or (JKJOLH_01919 and JKJOLH_02519 and JKJOLH_02520).
- 2-Methyl-4-amino-5-hydroxymethylpyrimidine diphosphate + 4-Methyl-5-(2-phosphoethyl)-thiazole + H+ => Diphosphate + Thiamin monophosphate in the cytosol. Thiamine-phosphate diphosphorylase (EC 2.5.1.3), encoded by JKJOLH_01715.
- ATP + Thiamin monophosphate => ADP + Thiamine diphosphate in the cytosol. Thiamine-phosphate kinase (EC 2.7.4.16), encoded by JKJOLH_00349.
- H2O + Thiamine diphosphate => H+ + Phosphate + Thiamin monophosphate in the cytosol. Thiamin pyrophosphatase (EC 3.6.1.-, 3.6.1.15), encoded by JKJOLH_03205.
- ATP + Dihydropteroate + L-Glutamate => ADP + 7,8-Dihydrofolate + H+ + Phosphate in the cytosol. Dihydrofolate synthase (EC 6.3.2.12, 6.3.2.17), encoded by JKJOLH_02157.
- 7,8-Dihydrofolate + H+ + NADPH <=> NADP+ + 5,6,7,8-Tetrahydrofolate in the cytosol. Dihydrofolate reductase (EC 1.5.1.3), encoded by JKJOLH_00199 or JKJOLH_02263.
- ATP + L-Cysteine + L-Glutamate => ADP + Gamma-L-Glutamyl-L-cysteine + H+ + Phosphate in the cytosol. Gamma-glutamylcysteine synthetase (EC 6.3.2.2), encoded by JKJOLH_02813.
- ATP + Gamma-L-Glutamyl-L-cysteine + Glycine => ADP + Reduced glutathione + H+ + Phosphate in the cytosol. Glutathione synthetase (EC 6.3.2.3), encoded by JKJOLH_03212.
- Formaldehyde + Reduced glutathione <=> Hydroxymethylglutathione in the cytosol. Formaldehyde glutathione ligase (spontaneous) (EC 4.4.1.22), spontaneous (no gene).
- Hydroxymethylglutathione + NAD+ <=> S-Formylglutathione + H+ + NADH in the cytosol. Formaldehyde dehydrogenase (EC 1.1.1.284), encoded by JKJOLH_03065 or JKJOLH_04131.
- S-Formylglutathione + H2O => Formate + Reduced glutathione + H+ in the cytosol. S-Formylglutathione hydralase (EC 3.1.2.12), encoded by JKJOLH_03066 or JKJOLH_04133.
- Oxidized glutathione + H+ + NADPH <=> 2 Reduced glutathione + NADP+ in the cytosol. Glutathione oxidoreductase (EC 1.8.1.7), encoded by JKJOLH_02922 or (JKJOLH_02209 and JKJOLH_04017 and JKJOLH_04202).
- ATP + L-Glutamate + TRNA (Glu) => AMP + L-Glutamyl-tRNA(Glu) + Diphosphate in the cytosol. Glutamyl-tRNA synthetase (EC 6.1.1.17, 6.1.1.24), encoded by JKJOLH_00049 or JKJOLH_01301 or JKJOLH_02639.
- L-Glutamyl-tRNA(Glu) + H+ + NADPH => L-Glutamate 1-semialdehyde + NADP+ + TRNA (Glu) in the cytosol. Glutamyl-tRNA reductase (EC 1.2.1.70), no gene assigned.
- L-Glutamate 1-semialdehyde <=> 5-Amino-4-oxopentanoate in the cytosol. Glutamate-1-semialdehyde aminotransferase (EC 5.4.3.8), no gene assigned.
- 2 5-Amino-4-oxopentanoate => 2 H2O + H+ + Porphobilinogen in the cytosol. Porphobilinogen synthase (EC 4.2.1.24), encoded by JKJOLH_02006.
- H2O + 4 Porphobilinogen => Hydroxymethylbilane + 4 Ammonium in the cytosol. Hydroxymethylbilane synthase (EC 2.5.1.61, 4.3.1.8), encoded by JKJOLH_03631.
- Hydroxymethylbilane => H2O + Uroporphyrinogen III in the cytosol. Uroporphyrinogen-III synthase (EC 4.2.1.75), no gene assigned.
- 2 S-Adenosyl-L-methionine + Uroporphyrinogen III => 2 S-Adenosyl-L-homocysteine + Dihydrosirohydrochlorin + H+ in the cytosol. Uroporphyrinogen methyltransferase (EC 2.1.1.107), encoded by JKJOLH_01350 or JKJOLH_01522.
- Dihydrosirohydrochlorin + NAD+ => H+ + NADH + Sirohydrochlorin in the cytosol. Sirohydrochlorin dehydrogenase (NAD) (EC 1.3.1.76), encoded by JKJOLH_01522.
- Fe2+ + Sirohydrochlorin => 3 H+ + Siroheme in the cytosol. Sirohydrochlorin ferrochelatase (EC 4.99.1.4), encoded by JKJOLH_01522.
- 4 H+ + Uroporphyrinogen III => 4 CO2 + Coproporphyrinogen III in the cytosol. Uroporphyrinogen decarboxylase (uroporphyrinogen III) (EC 4.1.1.37), encoded by JKJOLH_00110.
- Coproporphyrinogen III + 2 H+ + O2 => 2 CO2 + 2 H2O + Protoporphyrinogen IX in the cytosol. Coproporphyrinogen oxidase (O2 required) (EC 1.3.3.3), encoded by JKJOLH_00751.
- 1.5 O2 + Protoporphyrinogen IX => 3 H2O + Protoporphyrin in the cytosol. Protoporphyrinogen oxidase (aerobic) (EC 1.3.3.4), encoded by JKJOLH_00109 or JKJOLH_03498.
- Fe2+ + Protoporphyrin => 2 H+ + Protoheme in the cytosol. Ferrochelatase (EC 4.99.1.1), encoded by JKJOLH_02962 or JKJOLH_04138.
- 2 S-Adenosyl-L-methionine + Coproporphyrinogen III => 2 CO2 + 2 5'-Deoxyadenosine + 2 L-Methionine + Protoporphyrinogen IX in the cytosol. Oxygen Independent coproporphyrinogen-III oxidase (EC 1.3.98.3, 1.3.99.22), encoded by JKJOLH_03207.
- 5'-Deoxyadenosine + H2O => 5'-deoxyribose + Adenine in the cytosol. 5'-deoxyadenosine nuclosidase, no gene assigned.
- L-Glutamate + 2-Oxo-3-hydroxy-4-phosphobutanoate <=> 2-Oxoglutarate + O-Phospho-4-hydroxy-L-threonine in the cytosol. O-Phospho-4-hydroxy-L-threonine:2-oxoglutarate aminotransferase (EC 2.6.1.52), no gene assigned.
- H2O + O-Phospho-4-hydroxy-L-threonine => 4-Hydroxy-L-threonine + Phosphate in the cytosol. 4-Hydroxy-L-threonine synthase (EC 4.2.3.1), encoded by JKJOLH_00288.
- 4-Hydroxy-L-threonine + ATP => ADP + H+ + O-Phospho-4-hydroxy-L-threonine in the cytosol. 4-Hydroxy-L-threonine kinase (EC 2.7.1), no gene assigned.
- 2-Demethylmenaquinol 8 + S-Adenosyl-L-methionine => S-Adenosyl-L-homocysteine + H+ + Menaquinol 8 in the cytosol. S-adenosylmethione:2-demthylmenaquinole methyltransferase (menaquinone 8) (EC 2.1.1.163), encoded by JKJOLH_01812.
- 5-amino-1-(5-phospho-D-ribosyl)imidazole + H2O + NAD+ => 4-Amino-2-methyl-5-phosphomethylpyrimidine + 2 Formate + 3 H+ + NADH in the cytosol. 4-amino-2-methyl-5-phosphomethylpyrimidine synthetase, encoded by JKJOLH_00158.
- 4-Amino-2-methyl-5-phosphomethylpyrimidine + ATP => 2-Methyl-4-amino-5-hydroxymethylpyrimidine diphosphate + ADP in the cytosol. Phosphomethylpyrimidine kinase (EC 2.7.4.7), encoded by JKJOLH_01715.
- L-Aspartate + Ubiquinone-8 => H+ + Iminoaspartate + Ubiquinol-8 in the cytosol. L-aspartate oxidase, encoded by JKJOLH_00174.
- L-Aspartate + Fumarate => H+ + Iminoaspartate + Succinate in the cytosol. L-aspartate oxidase (EC 1.5.99), encoded by JKJOLH_00174.
- L-Aspartate + O2 => Hydrogen peroxide + H+ + Iminoaspartate in the cytosol. L-aspartate oxidase (EC 1.4.3.16), encoded by JKJOLH_00174.
- Dethiobiotin + 2 Sulfur <=> Biotin + Hydrogen sulfide in the cytosol. Biotin synthase (EC 2.8.1.6), encoded by JKJOLH_01049.
- S-Adenosyl-L-methionine + Dethiobiotin + Sulfur => Biotin + 5'-Deoxyadenosine + H+ + L-Methionine in the cytosol. Biotin synthase (EC 2.8.1.6), encoded by JKJOLH_01049.
- D-Ribulose 5-phosphate => 3,4-dihydroxy-2-butanone 4-phosphate + Formate in the cytosol. 3,4-Dihydroxy-2-butanone-4-phosphate synthase (EC 4.1.99.12), encoded by JKJOLH_00053 or JKJOLH_00104.
- 4-(1-D-Ribitylamino)-5-aminouracil + 3,4-dihydroxy-2-butanone 4-phosphate => 6,7-Dimethyl-8-(1-D-ribityl)lumazine + 2 H2O + Phosphate in the cytosol. Riboflavin synthase (EC 2.5.1.78, 2.5.1.9), encoded by JKJOLH_00052 or JKJOLH_00054.
- 2 6,7-Dimethyl-8-(1-D-ribityl)lumazine => 4-(1-D-Ribitylamino)-5-aminouracil + Riboflavin C17H20N4O6 in the cytosol. Riboflavin synthase (EC 2.5.1.9), encoded by JKJOLH_00052 or JKJOLH_00054.
- ATP + Riboflavin C17H20N4O6 => ADP + FMN C17H19N4O9P + H+ in the cytosol. Riboflavin kinase (EC 2.7.1.26), encoded by JKJOLH_02262.
- ATP + FMN C17H19N4O9P + H+ => FAD + Diphosphate in the cytosol. FMN adenylyltransferase (EC 2.7.7.2), encoded by JKJOLH_02262 or JKJOLH_02313.
- FMN C17H19N4O9P + H+ + NADPH => Reduced FMN + NADP+ in the cytosol. FMN reductase (EC 1.5.1.-, 1.5.1.38, 1.5.1.39), encoded by JKJOLH_01210 or JKJOLH_02882.
- Dihydromonapterin + H+ + NADPH => NADP+ + Tetrahydromonapterin in the cytosol. Dihydromonapterin reductase, no gene assigned.
- H+ + O-Succinylbenzoyl-CoA => 1,4-dihydroxy-2-napthoyl-CoA + H2O in the cytosol. 1,4-dihydroxy-2-napthoyl-CoA synthase, no gene assigned.
- 1,4-dihydroxy-2-napthoyl-CoA + H2O => CoA + 1,4-Dihydroxy-2-naphthoate + H+ in the cytosol. 1,4-dihydroxy-2-napthoyl-CoA thioesterase, encoded by JKJOLH_01376 or JKJOLH_02921.
- ATP + 1-deoxy-D-xylulose => ADP + 1-deoxy-D-xylulose 5-phosphate + H+ in the cytosol. 1-Deoxy-D-xylulose kinase (EC 2.7.1), encoded by JKJOLH_02774.
- D-Erythrose 4-phosphate + H2O + NAD+ <=> 4-Phospho-D-erythronate + 2 H+ + NADH in the cytosol. Erythrose 4-phosphate dehydrogenase (EC 1.2.1.72), encoded by JKJOLH_01596.
- 4-Phospho-D-erythronate + NAD+ <=> H+ + NADH + 2-Oxo-3-hydroxy-4-phosphobutanoate in the cytosol. Erythronate 4-phosphate (4per) dehydrogenase (EC 1.1.1.290), no gene assigned.
- Reduced ferredoxin + H+ + NADP+ => Oxidized ferredoxin + NADPH in the cytosol. R01195, encoded by JKJOLH_02309.
- ATP + GDP => AMP + H+ + Guanosine 3',5'-bis(diphosphate) in the cytosol. GDP diphosphokinase (EC 2.7.6.5), encoded by JKJOLH_00302.
- H2O + Guanosine 3',5'-bis(diphosphate) => GDP + Diphosphate in the cytosol. Guanosine-3',5'-bis(diphosphate) 3'-diphosphatase (EC 3.1.7.2), encoded by JKJOLH_00302.
- Reduced glutathione + H2O => Cys Gly + L-Glutamate in the periplasm. Glutathione hydralase (periplasmic) (EC 3.4.19.13), encoded by JKJOLH_01872.
- GTP + H2O => 2-Amino-4-hydroxy-6-(erythro-1,2,3-trihydroxypropyl)dihydropteridine triphosphate + Formate + H+ in the cytosol. GTP cyclohydrolase I (EC 3.5.4.16), encoded by JKJOLH_01957.
- 2-Amino-4-hydroxy-6-(erythro-1,2,3-trihydroxypropyl)dihydropteridine triphosphate + H2O => Dihydroneopterin monophosphate + H+ + Diphosphate in the cytosol. Dihydroneopterin triphosphate pyrophosphatase (EC 3.6.1.67), encoded by JKJOLH_00277 or JKJOLH_00362 or JKJOLH_01886 or JKJOLH_01995.
- Dihydroneopterin monophosphate + H2O => Dihydroneopterin + Phosphate in the cytosol. Dihydroneopterin monophosphate dephosphorylase (EC 3.6.1.-), encoded by JKJOLH_00277 or JKJOLH_00362 or JKJOLH_01886.
- GTP + 3 H2O => 2,5-Diamino-6-(ribosylamino)-4-(3H)-pyrimidinone 5'-phosphate + Formate + 2 H+ + Diphosphate in the cytosol. GTP cyclohydrolase II (25drapp) (EC 3.5.4.25), encoded by JKJOLH_00053 or JKJOLH_00104.
- 2,5-Diamino-6-(ribosylamino)-4-(3H)-pyrimidinone 5'-phosphate + H2O + H+ => 5-Amino-6-(5'-phosphoribosylamino)uracil + Ammonium in the cytosol. Diaminohydroxyphosphoribosylaminopryrimidine deaminase (25drapp) (EC 3.5.4.26), encoded by JKJOLH_00051.
- 5-Amino-6-(5'-phosphoribosylamino)uracil + H+ + NADPH => 5-Amino-6-(5'-phosphoribitylamino)uracil + NADP+ in the cytosol. 5-amino-6-(5-phosphoribosylamino)uracil reductase (EC 1.1.1.193), encoded by JKJOLH_00051.
- 5-Amino-6-(5'-phosphoribitylamino)uracil + H2O => 4-(1-D-Ribitylamino)-5-aminouracil + Phosphate in the cytosol. Pyrimidine phosphatase (EC 3.1.3.-, 3.1.3.104), encoded by JKJOLH_00054.
- ATP + GTP => AMP + Guanosine 3'-diphosphate 5'-triphosphate + H+ in the cytosol. GTP diphosphokinase (EC 2.7.6.5), encoded by JKJOLH_00302.
- Guanosine 3'-diphosphate 5'-triphosphate + H2O => GTP + Diphosphate in the cytosol. Guanosine 3'-diphosphate 5'-triphosphate 3'-diphosphatase (EC 3.1.7.2), encoded by JKJOLH_00302.
- 4-Amino-5-hydroxymethyl-2-methylpyrimidine + ATP => 4-Amino-2-methyl-5-phosphomethylpyrimidine + ADP + H+ in the cytosol. Hydroxymethylpyrimidine kinase (ATP) (EC 2.7.1.49), encoded by JKJOLH_01715.
- 3-Methyl-2-oxobutanoate + H2O + 5,10-Methylenetetrahydrofolate => 2-Dehydropantoate + 5,6,7,8-Tetrahydrofolate in the cytosol. 3-methyl-2-oxobutanoate hydroxymethyltransferase (EC 2.1.2.11), encoded by JKJOLH_01436.
- 2-Dehydropantoate + H+ + NADPH => NADP+ + (R)-Pantoate in the cytosol. 2-dehydropantoate 2-reductase (EC 1.1.1.169), encoded by JKJOLH_02354.
- Beta-Alanine + ATP + (R)-Pantoate => AMP + H+ + (R)-Pantothenate + Diphosphate in the cytosol. Pantothenate synthase (EC 6.3.2.1), encoded by JKJOLH_00935.
- ATP + (R)-Pantothenate => D-4'-Phosphopantothenate + ADP + H+ in the cytosol. Pantothenate kinase (EC 2.7.1.33), encoded by JKJOLH_01624.
- D-4'-Phosphopantothenate + CTP + L-Cysteine => N-((R)-4-Phosphopantothenoyl)-L-cysteine + CMP + H+ + Diphosphate in the cytosol. Phosphopantothenate-cysteine ligase (EC 6.3.2.5), encoded by JKJOLH_01809.
- N-((R)-4-Phosphopantothenoyl)-L-cysteine + H+ => CO2 + Pantetheine 4'-phosphate in the cytosol. Phosphopantothenoylcysteine decarboxylase (EC 4.1.1.36), encoded by JKJOLH_01809.
- ATP + H+ + Pantetheine 4'-phosphate => Dephospho-CoA + Diphosphate in the cytosol. Pantetheine-phosphate adenylyltransferase (EC 2.7.7.3), encoded by JKJOLH_03342.
- ATP + Dephospho-CoA => ADP + CoA + H+ in the cytosol. Dephospho-CoA kinase (EC 2.7.1.24), encoded by JKJOLH_00114.
- H2O + NAD+ => AMP + 2 H+ + NMN in the cytosol. NAD diphosphatase (EC 3.6.1.22, 3.6.1.9), encoded by JKJOLH_00465 or JKJOLH_00842.
- H2O + NMN => Ammonium + Nicotinate D-ribonucleotide in the cytosol. Nicotinamide-nucleotide amidase (EC 3.5.1.42), encoded by JKJOLH_02125.
- ATP + NAD+ => ADP + H+ + NADP+ in the cytosol. NAD kinase (EC 2.7.1.23), encoded by JKJOLH_00906.
- H2O + Nicotinamide => Nicotinate + Ammonium in the cytosol. Nicotinamidase (EC 3.5.1.19), encoded by JKJOLH_03123.
- ATP + H2O + Nicotinate + 5-Phospho-alpha-D-ribose 1-diphosphate => ADP + Nicotinate D-ribonucleotide + Phosphate + Diphosphate in the cytosol. Nicotinic acid mononucleotide pyrophosphorylase (EC 6.3.4.21), encoded by JKJOLH_00614.
- S-Adenosyl-L-methionine + NADPH + L-Tyrosine => P-Cresol + 5'-Deoxyadenosine + Dehydroglycine + H+ + L-Methionine + NADP+ in the cytosol. Tyrosine lyase (EC 4.1.99.19), encoded by JKJOLH_02519.

Subsystem: Cofactor and Prosthetic Group Biosynthesis